Bifidobacterium_animalis_subsp__lactis_DSM_10140_SEED_model (Waschina/gapseqEval): Drug metabolism - cytochrome P450
Organism: Bifidobacterium animalis
3 reactions and 2 genes.
The model file names no subsystems; reactions are grouped by the subsystem or pathway that their identifiers have in BiGG, VMH, KEGG or MetaCyc, so a group may be only a fragment of its pathway.

reaction | equation | compartment | EC | gene rule | PMID
rxn11838_c0: 4-hydroxy-5-phenyltetrahydro-1,3-oxazin-2-one:NAD+ oxidoreductase | NAD + 4-Hydroxy-5-phenyltetrahydro-1,3-oxazin-2-one <=> NADH + H+ + 5-Phenyl-1,3-oxazinane-2,4-dione | cytosol_0 | 1.1.1.1 | fig|555970.3.peg.121 or fig|555970.3.peg.384 | -
rxn11809_c0: alcophosphamide:NAD+ oxidoreductase | NADH + H+ + Aldophosphamide <=> NAD + Alcophosphamide | cytosol_0 | 1.1.1.1 | fig|555970.3.peg.384 or fig|555970.3.peg.121 | -
rxn11834_c0: 2-phenyl-1,3-propanediol monocarbamate:NAD+ oxidoreductase | NAD + 2-Phenyl-1,3-propanediol monocarbamate <=> NADH + H+ + 3-Carbamoyl-2-phenylpropionaldehyde | cytosol_0 | 1.1.1.1 | fig|555970.3.peg.384 or fig|555970.3.peg.121 | -

Genes: fig|555970.3.peg.121, fig|555970.3.peg.384